One subsystem of Gluconobacter oxydans 621H (ModelSEED/ProjectNotebooks), a genome-scale metabolic model of Gluconobacter oxydans 621H: 29 reactions and 26 genes.
The model file names no subsystems; reactions are grouped by the subsystem or pathway that their identifiers have in BiGG, VMH, KEGG or MetaCyc, so a group may be only a fragment of its pathway.

1. UMP:pyrophosphate phosphoribosyltransferase, EC 2.4.2.9
   PRPP + Uracil → UMP + PPi  (cytosol)
   Genes: peg_311

2. ATP:nucleoside-phosphate phosphotransferase, EC 2.7.4.14, 2.7.4.22, 2.7.4.4
   UMP + ATP ⇌ ADP + UDP  (cytosol)
   Genes: peg_1752

3. ITP:cytidine 5'-phosphotransferase, EC 2.7.1.48
   Cytidine + ITP ⇌ CMP + IDP  (cytosol)
   Genes: peg_576

4. Uracil hydro-lyase (adding D-ribose 5-phosphate), EC 3.2.-.-, 4.2.1.70
   ribose-5-phosphate + Uracil ⇌ Pseudouridine 5'-phosphate + H2O  (cytosol)
   Genes: peg_484 or peg_1607 or peg_1774 or peg_1526

5. ATP:nucleoside-diphosphate phosphatransferase, EC 2.7.4.6
   UDP + ATP ⇌ ADP + UTP  (cytosol)
   Genes: peg_1866

6. UTP:ammonia ligase(ADP-forming), EC 6.3.4.2
   UTP + NH3 + ATP ⇌ ADP + CTP + Phosphate + 2 H+  (cytosol)
   Genes: peg_2216

7. CTP aminohydrolase, EC 3.5.4.13
   CTP + H2O + H+ → UTP + NH3  (cytosol)
   Genes: peg_826

8. UTP:ammonia ligase(ADP-forming), EC 6.3.4.2
   UTP + L-Glutamine + ATP + H2O → ADP + L-Glutamate + CTP + Phosphate + 2 H+  (cytosol)
   Genes: peg_2216

9. ATP:nucleoside-diphosphate phosphatransferase, EC 2.7.4.6
   CDP + ATP ⇌ ADP + CTP  (cytosol)
   Genes: peg_1866

10. Uridine triphosphate pyrophosphohydrolase, EC 3.6.1.19, 3.6.1.8
   UTP + H2O → UMP + PPi  (cytosol)
   Genes: peg_1394

11. (S)-Dihydroorotate amidohydrolase, EC 3.5.2.3
   S-Dihydroorotate + H2O ⇌ N-Carbamoyl-L-aspartate + H+  (cytosol)
   Genes: peg_1228 or peg_1902

12. ATP:CMP phosphotransferase, EC 2.7.4.14, 2.7.4.25
   ATP + CMP ⇌ ADP + CDP  (cytosol)
   Genes: peg_576

13. 2'-Deoxycytidine diphosphate:oxidized-thioredoxin 2'-oxidoreductase, EC 1.17.4.1
   CDP + trdrd → dCDP + H2O + trdox  (cytosol)
   Genes: peg_1931 and peg_1930

14. ATP:nucleoside-diphosphate phosphatransferase, EC 2.7.4.6
   dCDP + ATP ⇌ ADP + dCTP  (cytosol)
   Genes: peg_1866

15. dCTP aminohydrolase, EC 3.5.4.13
   H2O + dCTP + H+ → NH3 + dUTP  (cytosol)
   Genes: peg_826

16. ATP:nucleoside-diphosphate phosphatransferase, EC 2.7.4.6
   dUDP + ATP ⇌ ADP + dUTP  (cytosol)
   Genes: peg_1866

17. dUTP nucleotidohydrolase, EC 3.6.1.19, 3.6.1.23
   H2O + dUTP → PPi + dUMP  (cytosol)
   Genes: peg_1394 or peg_2428

18. 5,10-Methylenetetrahydrofolate:dUMP C-methyltransferase, EC 2.1.1.45
   dUMP + 5-10-Methylenetetrahydrofolate → Dihydrofolate + dTMP  (cytosol)
   Genes: GAP

19. ATP:dTMP phosphotransferase, EC 2.7.4.12, 2.7.4.13, 2.7.4.9
   ATP + dTMP ⇌ ADP + dTDP  (cytosol)
   Genes: peg_18

20. ATP:nucleoside-diphosphate phosphatransferase, EC 2.7.4.6
   dTDP + ATP ⇌ ADP + TTP  (cytosol)
   Genes: peg_1866

21. ATP:dTMP phosphotransferase, EC 2.7.4.4, 2.7.4.9
   ATP + dUMP ⇌ ADP + dUDP  (cytosol)
   Genes: peg_1752

22. ATP:CMP phosphotransferase, EC 2.7.4.14, 2.7.4.25
   dCMP + ATP ⇌ ADP + dCDP  (cytosol)
   Genes: peg_576

23. TRDR, EC 1.6.4.5, 1.8.1.9
   NADPH + trdox + H+ ⇌ trdrd + NADP  (cytosol)
   Genes: peg_609 or peg_126

24. 2'-Deoxyuridine 5'-diphosphate:oxidized-thioredoxin, EC 1.17.4.1
   trdrd + UDP → dUDP + H2O + trdox  (cytosol)
   Genes: peg_1931 and peg_1930

25. Carbon-dioxide:L-glutamine amido-ligase (ADP-forming,, EC 6.3.5.5
   H2CO3 + L-Glutamine + 2 ATP + H2O → 2 ADP + L-Glutamate + Carbamoylphosphate + Phosphate + H+  (cytosol)
   Genes: peg_305 and peg_306

26. Carbamoyl-phosphate:L-aspartate carbamoyltransferase, EC 2.1.3.2
   Carbamoylphosphate + L-Aspartate → N-Carbamoyl-L-aspartate + Phosphate + 2 H+  (cytosol)
   Genes: peg_1229

27. (S)-Dihydroorotate:oxygen oxidoreductase, EC 1.3.3.1, 1.3.98.1
   S-Dihydroorotate + O2 → H2O2 + Orotate  (cytosol)
   Genes: peg_454

28. Orotidine-5'-phosphate:pyrophosphate phosphoribosyltransferase, EC 2.4.2.10
   PRPP + Orotate → PPi + Orotidylic acid  (cytosol)
   Genes: peg_1935

29. Orotidine-5'-phosphate carboxy-lyase, EC 4.1.1.23
   H+ + Orotidylic acid → CO2 + UMP  (cytosol)
   Genes: peg_2170

Subsystem: Pyrimidine metabolism